SRR9220127.asm1 (Gibbons-Lab/2021_microbiome_course_data): Transport, Inner Membrane (part 2 of 3)
Organism: an organism or community that the file does not name
411 reactions and 354 genes.
The model file names no subsystems; reactions are grouped by the subsystem or pathway that their identifiers have in BiGG, VMH, KEGG or MetaCyc, so a group may be only a fragment of its pathway.

- ATP [cytosol] + D-Glucose [periplasm] + H2O [cytosol] → ADP [cytosol] + D-Glucose [cytosol] + H+ [cytosol] + Phosphate [cytosol]. D-glucose transport via ABC system (periplasm) (EC 3.6.3.17), encoded by (k141_264_33 and k141_264_34) or (k141_691_100 and k141_691_101 and k141_691_99). MetaNetX MNXR100236.
- D-Glucose [periplasm] + H+ [periplasm] → D-Glucose [cytosol] + H+ [cytosol]. D-glucose transport in via proton symport (periplasm), encoded by k141_509_107 or k141_876_28. MetaNetX MNXR100238.
- ATP [cytosol] + L-Glutamine [periplasm] + H2O [cytosol] → ADP [cytosol] + L-Glutamine [cytosol] + H+ [cytosol] + Phosphate [cytosol]. L-glutamine transport via ABC system (periplasm) (EC 3.6.3.21), encoded by (k141_111_15 and k141_729_291) or (k141_479_170 and k141_479_171 and k141_479_172). Rhea 29895, 29896; MetaNetX MNXR100258.
- ATP [cytosol] + L-Glutamate [periplasm] + H2O [cytosol] → ADP [cytosol] + L-Glutamate [cytosol] + H+ [cytosol] + Phosphate [cytosol]. L-glutamate transport via ABC system (periplasm) (EC 3.6.3.21), encoded by (k141_702_34 and k141_702_35 and k141_702_36 and k141_702_37) or (k141_729_288 and k141_729_289 and k141_729_290 and k141_729_291). Rhea 29035, 29036; MetaNetX MNXR100299.
- 4-Aminobutanoate [cytosol] + L-Glutamate [periplasm] ⇌ 4-Aminobutanoate [periplasm] + L-Glutamate [cytosol]. 4-aminobutyrate/glutamate antiport (periplasm), encoded by k141_133_17. Rhea 28919, 28920; MetaNetX MNXR100276.
- 4-Aminobutanoate [periplasm] + H+ [periplasm] → 4-Aminobutanoate [cytosol] + H+ [cytosol]. 4-aminobutyrate transport in via proton symport (periplasm), encoded by k141_682_10. Rhea 28915, 28916; MetaNetX MNXR94994.
- L-Glutamate [periplasm] + H+ [periplasm] → L-Glutamate [cytosol] + H+ [cytosol]. L-glutamate transport via proton symport, reversible (periplasm), encoded by k141_509_61 or k141_876_13. MetaNetX MNXR100300.
- L-Glutamate [periplasm] + Sodium [periplasm] → L-Glutamate [cytosol] + Sodium [cytosol]. Na+/glutamate symport (periplasm), encoded by k141_160_58 or k141_876_13. Rhea 29031, 29032; MetaNetX MNXR100285.
- D-Glyceraldehyde [periplasm] ⇌ D-Glyceraldehyde [cytosol]. Glyceraldehyde facilitated diffusion (periplasm), encoded by k141_514_79. MetaNetX MNXR100311.
- ATP [cytosol] + Glycerol 2-phosphate [periplasm] + H2O [cytosol] → ADP [cytosol] + Glycerol 2-phosphate [cytosol] + H+ [cytosol] + Phosphate [cytosol]. Sn-Glycerol 2-phosphate transport via ABC system (periplasm), encoded by k141_264_31 and k141_264_32 and k141_264_33 and k141_264_34. Rhea 34759, 34760; MetaNetX MNXR100318.
- ATP [cytosol] + Glycerol 3-phosphate [periplasm] + H2O [cytosol] → ADP [cytosol] + Glycerol 3-phosphate [cytosol] + H+ [cytosol] + Phosphate [cytosol]. Sn-Glycerol 3-phosphate transport via ABC system (periplasm) (EC 3.6.3.20), encoded by k141_264_31 and k141_264_32 and k141_264_33 and k141_264_34. Rhea 21668, 21669; MetaNetX MNXR100320.
- Glycerol 3-phosphate [periplasm] + Phosphate [cytosol] → Glycerol 3-phosphate [cytosol] + Phosphate [periplasm]. Glycerol-3-phosphate : phosphate antiporter (periplasm), encoded by k141_87_12. Rhea 29015, 29016; MetaNetX MNXR100321.
- (R)-Glycerate [periplasm] + H+ [periplasm] → (R)-Glycerate [cytosol] + H+ [cytosol]. D-glycerate transport via proton symport, reversible (periplasm), encoded by k141_682_131 or k141_729_159. MetaNetX MNXR100322.
- Glycolate [periplasm] + H+ [periplasm] → Glycolate [cytosol] + H+ [cytosol]. Glycolate transport via proton symport, reversible (periplasm), encoded by k141_160_10 or k141_729_2. Rhea 29411, 29412; MetaNetX MNXR100334.
- Glycolate [periplasm] + Sodium [periplasm] → Glycolate [cytosol] + Sodium [cytosol]. Glycolate transport via sodium symport (periplasm), encoded by k141_509_71. MetaNetX MNXR100335.
- Glycerol [cytosol] ⇌ Glycerol [periplasm]. Glycerol transport via channel (periplasm), encoded by k141_514_79 (can also be spontaneous). Rhea 29675, 29676; MetaNetX MNXR100343.
- Guanine [periplasm] + H+ [periplasm] → Guanine [cytosol] + H+ [cytosol]. Guanine transport in via proton symport (periplasm), encoded by k141_160_59 or k141_337_51 or k141_388_57 or k141_388_6. MetaNetX MNXR100466.
- Guanine [periplasm] ⇌ Guanine [cytosol]. Guanine transport via diffusion (periplasm), encoded by k141_337_48 or k141_509_74 or k141_857_13. MetaNetX MNXR100465.
- H2O [periplasm] ⇌ H2O [cytosol]. H2O transport via diffusion (periplasm), encoded by k141_479_55 (can also be spontaneous). Rhea 29667, 29668; MetaNetX MNXR98641.
- Hydrogen sulfide [cytosol] → Hydrogen sulfide [periplasm]. H2s transport (periplasm), spontaneous (no gene). MetaNetX MNXR100494.
- Hydrogen [periplasm] ⇌ Hydrogen [cytosol]. Hydrogen transport diffusion (periplasm), encoded by (k141_104_62 and k141_648_32) (can also be spontaneous). MetaNetX MNXR100495.
- 3 Hydroxy 4 acetylthiobutanoic acid [periplasm] ⇌ 3 Hydroxy 4 acetylthiobutanoic acid [cytosol]. S 3 Hydroxyacetylthio acid transport diffusion C40   periplasm, no gene assigned.
- 3-hydroxycinnamic acid [periplasm] + H+ [periplasm] → 3-hydroxycinnamic acid [cytosol] + H+ [cytosol]. 3-hydroxycinnamic acid transport via proton symport, reversible (periplasm), encoded by k141_472_108. MetaNetX MNXR100570.
- H+ [periplasm] + Hexanoate (n-C6:0) [periplasm] → H+ [cytosol] + Hexanoate (n-C6:0) [cytosol]. Hexanoate transport via proton symport, reversible (periplasm), encoded by k141_691_173. MetaNetX MNXR100622.
- ATP [cytosol] + H2O [cytosol] + L-Histidine [periplasm] → ADP [cytosol] + H+ [cytosol] + L-Histidine [cytosol] + Phosphate [cytosol]. L-histidine transport via ABC system (periplasm) (EC 3.6.3.21), encoded by (k141_264_27 and k141_264_28 and k141_264_29 and k141_472_81) or (k141_648_55 and k141_648_56 and k141_648_57 and k141_648_58) or (k141_729_288 and k141_729_289 and k141_729_290 and k141_729_291). Rhea 29891, 29892; MetaNetX MNXR100644.
- H+ [periplasm] + L-Histidine [periplasm] → H+ [cytosol] + L-Histidine [cytosol]. L-histidine reversible transport via proton symport (periplasm), encoded by k141_137_29 or k141_264_10. Rhea 37047, 37048; MetaNetX MNXR100645.
- H+ [periplasm] + L-Homoserine [cytosol] → H+ [cytosol] + L-Homoserine [periplasm]. L-homoserineserine efflux via proton symport, encoded by k141_418_59 or k141_479_168. Rhea 29003, 29004; MetaNetX MNXR100676.
- 3-(3-hydroxy-phenyl)propionate [periplasm] + H+ [periplasm] → 3-(3-hydroxy-phenyl)propionate [cytosol] + H+ [cytosol]. 3-(3-hydroxyphenyl)propionate transport via proton symport, reversible (periplasm), encoded by k141_472_108. Rhea 28907, 28908; MetaNetX MNXR100696.
- H+ [periplasm] + Hypoxanthine [periplasm] → H+ [cytosol] + Hypoxanthine [cytosol]. Hypoxanthine transport in via proton symport (periplasm), encoded by k141_388_57 or k141_388_6. MetaNetX MNXR100748.
- Hypoxanthine [periplasm] ⇌ Hypoxanthine [cytosol]. Hypoxanthine transport (periplasm), encoded by k141_337_48 or k141_509_74. MetaNetX MNXR100749.
- H+ [periplasm] + Isocitrate [periplasm] → H+ [cytosol] + Isocitrate [cytosol]. Isocitrate transport in via proton symport, encoded by k141_111_69. MetaNetX MNXR100787.
- H+ [periplasm] + L-Idonate [periplasm] → H+ [cytosol] + L-Idonate [cytosol]. L-idonate transport via proton symport, reversible (periplasm) (EC 3.6.3), encoded by k141_264_74. Rhea 29571, 29572; MetaNetX MNXR100803.
- H+ [periplasm] + Indole [periplasm] → H+ [cytosol] + Indole [cytosol]. Indole transport via proton symport, irreversible (periplasm), encoded by k141_774_38 or (k141_689_5 and k141_774_38) or (k141_729_285 and k141_729_286) or (k141_729_285 and k141_729_70) or (k141_729_285 and k141_729_286 and k141_729_70). Rhea 29227, 29228; MetaNetX MNXR100835.
- H+ [periplasm] + Indole [periplasm] → H+ [cytosol] + Indole [cytosol]. Indole transport via proton symport, reversible (periplasm), encoded by k141_729_191. Rhea 29227, 29228; MetaNetX MNXR100835.
- Myo-Inositol [periplasm] + Sodium [periplasm] → Myo-Inositol [cytosol] + Sodium [cytosol]. Na+/myo-inositol symporter (periplasm), encoded by k141_388_23. MetaNetX MNXR100840.
- ATP [cytosol] + H2O [cytosol] + Isethionic acid [periplasm] → ADP [cytosol] + H+ [cytosol] + Isethionic acid [cytosol] + Phosphate [cytosol]. Isethionate transport via ABC system (periplasm), encoded by k141_104_91 or k141_472_118 or (k141_104_91 and k141_104_94) or (k141_104_93 and k141_472_118) or (k141_104_91 and k141_104_93 and k141_104_94) or (k141_472_117 and k141_472_118 and k141_472_119). MetaNetX MNXR100880.
- L-alanine-D-glutamate [periplasm] + H+ [periplasm] → L-alanine-D-glutamate [cytosol] + H+ [cytosol]. L-alanyl-D-glutamate transport in via proton symport (periplasm), encoded by k141_455_4 or k141_509_10 or k141_538_123 or k141_689_34. Rhea 35123, 35124; MetaNetX MNXR101004.
- L-alanine-L-glutamate [periplasm] + H+ [periplasm] → L-alanine-L-glutamate [cytosol] + H+ [cytosol]. L-alanyl-L-glutamate transport in via proton symport (periplasm), encoded by k141_455_4 or k141_509_10 or k141_538_123 or k141_689_34. Rhea 35131, 35132; MetaNetX MNXR101006.
- H+ [periplasm] + Lipoate [periplasm] → H+ [cytosol] + Lipoate [cytosol]. Lipoate transport via proton symport (periplasm), no gene assigned. MetaNetX MNXR101091.
- H+ [periplasm] + L-Lyxose [periplasm] → H+ [cytosol] + L-Lyxose [cytosol]. L-Lyxose transport via proton symport (periplasm), encoded by k141_514_59. MetaNetX MNXR101271.
- H+ [periplasm] + L-Lactate [periplasm] → H+ [cytosol] + L-Lactate [cytosol]. L-lactate reversible transport via proton symport (periplasm), encoded by k141_160_10 or k141_729_2. Rhea 29415, 29416; MetaNetX MNXR101277.
- 2 H+ [periplasm] + D-Malate [periplasm] → 2 H+ [cytosol] + D-Malate [cytosol]. D-Malate transport via proton symport (2 H) (periplasm), encoded by k141_456_12. Rhea 28715, 28716; MetaNetX MNXR101340.
- ATP [cytosol] + H2O [cytosol] + Maltohexaose [periplasm] → ADP [cytosol] + H+ [cytosol] + Maltohexaose [cytosol] + Phosphate [cytosol]. Maltohexaose transport via ABC system (periplasm), encoded by k141_509_103 and k141_509_104 and k141_509_105 and k141_509_106. MetaNetX MNXR101353.
- ATP [cytosol] + H2O [cytosol] + Maltopentaose [periplasm] → ADP [cytosol] + H+ [cytosol] + Maltopentaose [cytosol] + Phosphate [cytosol]. Maltopentaose transport via ABC system (periplasm), encoded by k141_509_103 and k141_509_104 and k141_509_105 and k141_509_106. MetaNetX MNXR101355.
- ATP [cytosol] + H2O [cytosol] + Maltotriose [periplasm] → ADP [cytosol] + H+ [cytosol] + Maltotriose [cytosol] + Phosphate [cytosol]. Maltotriose transport via ABC system (periplasm) (EC 3.6.3), encoded by k141_509_103 and k141_509_104 and k141_509_105 and k141_509_106. MetaNetX MNXR101358.
- ATP [cytosol] + H2O [cytosol] + Maltotetraose [periplasm] → ADP [cytosol] + H+ [cytosol] + Maltotetraose [cytosol] + Phosphate [cytosol]. Maltotetraose transport via ABC system (periplasm) (EC 3.6.3), encoded by k141_509_103 and k141_509_104 and k141_509_105 and k141_509_106. MetaNetX MNXR101360.
- ATP [cytosol] + H2O [cytosol] + Maltose [periplasm] → ADP [cytosol] + H+ [cytosol] + Maltose [cytosol] + Phosphate [cytosol]. Maltose transport via ABC system (periplasm) (EC 3.6.3.19), encoded by k141_509_103 and k141_509_104 and k141_509_105 and k141_509_106. Rhea 22132, 22133; MetaNetX MNXR101362.
- 2 H+ [periplasm] + L-Malate [periplasm] → 2 H+ [cytosol] + L-Malate [cytosol]. Malate transport via proton symport (2 H) (periplasm), encoded by k141_456_12. Rhea 29339, 29340; MetaNetX MNXR101370.
- 3 H+ [periplasm] + L-Malate [periplasm] → 3 H+ [cytosol] + L-Malate [cytosol]. Malate transport via proton symport (3 H) (periplasm), encoded by k141_178_5 or k141_509_19. MetaNetX MNXR101371.
- D-Mannose 6-phosphate [periplasm] + 2 Phosphate [cytosol] → D-Mannose 6-phosphate [cytosol] + 2 Phosphate [periplasm]. Mannose-6-phosphate transport via phosphate antiport (periplasm), encoded by k141_388_8. MetaNetX MNXR101384.
- Methanol [periplasm] ⇌ Methanol [cytosol]. Methanol reversible transport via diffusion (periplasm), spontaneous (no gene). Rhea 34871, 34872; MetaNetX MNXR101464.
- ATP [cytosol] + H2O [cytosol] + D-Methionine [periplasm] → ADP [cytosol] + H+ [cytosol] + D-Methionine [cytosol] + Phosphate [cytosol]. D-methionine transport via ABC system (periplasm), encoded by (k141_710_59 and k141_710_60) or (k141_710_58 and k141_710_59 and k141_710_60). Rhea 29767, 29768; MetaNetX MNXR101472.
- H+ [periplasm] + 1-O-methyl-Beta-D-glucuronate [periplasm] → H+ [cytosol] + 1-O-methyl-Beta-D-glucuronate [cytosol]. 1-O-methyl-Beta-D-glucuronate transport via proton symport (periplasm), encoded by k141_538_104.
- ATP [cytosol] + H2O [cytosol] + L-Methionine Sulfoxide [periplasm] → ADP [cytosol] + H+ [cytosol] + L-Methionine Sulfoxide [cytosol] + Phosphate [cytosol]. L-methionine S-oxide transport via ABC system (periplasm), no gene assigned. MetaNetX MNXR101482.
- ATP [cytosol] + H2O [cytosol] + L-methionine-R-sulfoxide [periplasm] → ADP [cytosol] + H+ [cytosol] + L-methionine-R-sulfoxide [cytosol] + Phosphate [cytosol]. L-methionine R-oxide transport via ABC system (periplasm), no gene assigned. MetaNetX MNXR138592.
- H+ [periplasm] + Magnesium [periplasm] → H+ [cytosol] + Magnesium [cytosol]. Magnesium transport in via proton symport (periplasm), encoded by k141_418_48 or k141_706_3. MetaNetX MNXR101553.
- H+ [periplasm] + S-Methyl-L-methionine [periplasm] → H+ [cytosol] + S-Methyl-L-methionine [cytosol]. S-methylmethionine permease (periplasm), encoded by k141_691_107. MetaNetX MNXR101658.
- ATP [cytosol] + H2O [cytosol] + Methanesulfonate [periplasm] → ADP [cytosol] + H+ [cytosol] + Methanesulfonate [cytosol] + Phosphate [cytosol]. Methanesulfonate transport via ABC system (periplasm), encoded by k141_104_91 or k141_472_118 or (k141_104_91 and k141_104_94) or (k141_104_93 and k141_472_118) or (k141_104_91 and k141_104_93 and k141_104_94) or (k141_472_117 and k141_472_118 and k141_472_119). MetaNetX MNXR101741.
- M-Xylene [periplasm] ⇌ M-Xylene [cytosol]. Passive diffusion, no gene assigned. MetaNetX MNXR101794.
- Nitrogen [periplasm] ⇌ Nitrogen [cytosol]. Nitrogen exchange, diffusion (periplasm), no gene assigned. MetaNetX MNXR101799.
- H+ [periplasm] + Nicotinate [periplasm] → H+ [cytosol] + Nicotinate [cytosol]. Nicotinic acid transport via proton symport  periplasm, encoded by k141_240_71. MetaNetX MNXR101858.
- H+ [periplasm] + Ammonium [cytosol] → H+ [cytosol] + Ammonium [periplasm]. Ammonia transport out via proton antiport, encoded by k141_701_8.
- NMN [periplasm] → NMN [cytosol]. NMN permease (periplasm), encoded by k141_471_4. Rhea 28482, 28483; MetaNetX MNXR101972.
- ATP [cytosol] + H2O [cytosol] + Nitrate [periplasm] → ADP [cytosol] + H+ [cytosol] + Nitrate [cytosol] + Phosphate [cytosol]. Nitrate transport via ABC system (periplasm) (EC 3.6.3.26), encoded by k141_104_94 or (k141_104_93 and k141_472_118) or (k141_472_118 and k141_472_119). Rhea 13181, 13182; MetaNetX MNXR101991.
- H+ [periplasm] + Nitrate [periplasm] → H+ [cytosol] + Nitrate [cytosol]. Nitrate transport in via proton symport (periplasm), encoded by k141_92_14. MetaNetX MNXR101993.
- 2 H+ [periplasm] + Oxaloacetate [periplasm] → 2 H+ [cytosol] + Oxaloacetate [cytosol]. Oxaloacetate transport via proton symport 2 H  periplasm, encoded by k141_456_12. MetaNetX MNXR102101.
- 2 H+ [periplasm] + Orotate [periplasm] → 2 H+ [cytosol] + Orotate [cytosol]. Orotate transport via proton symport (2 H) (periplasm), encoded by k141_456_12. Rhea 29347, 29348; MetaNetX MNXR102229.
- ATP [cytosol] + H2O [cytosol] + 1,2-didodecanoyl-sn-glycerol 3-phosphate [cytosol] → ADP [cytosol] + H+ [cytosol] + 1,2-didodecanoyl-sn-glycerol 3-phosphate [periplasm] + Phosphate [cytosol]. Phosphatidate transport via ABC system (n-C12:0, periplasm), encoded by k141_479_19. MetaNetX MNXR102304.
- ATP [cytosol] + H2O [cytosol] + 1,2-ditetradecanoyl-sn-glycerol 3-phosphate [cytosol] → ADP [cytosol] + H+ [cytosol] + 1,2-ditetradecanoyl-sn-glycerol 3-phosphate [periplasm] + Phosphate [cytosol]. Phosphatidate transport via ABC system (n-C14:0, periplasm), encoded by k141_479_19. MetaNetX MNXR102305.
- ATP [cytosol] + H2O [cytosol] + 1,2-ditetradec-7-enoyl-sn-glycerol 3-phosphate [cytosol] → ADP [cytosol] + H+ [cytosol] + 1,2-ditetradec-7-enoyl-sn-glycerol 3-phosphate [periplasm] + Phosphate [cytosol]. Phosphatidate transport via ABC system (n-C14:1, periplasm), encoded by k141_479_19. MetaNetX MNXR102306.
- ATP [cytosol] + H2O [cytosol] + 1,2-dihexadecanoyl-sn-glycerol 3-phosphate [cytosol] → ADP [cytosol] + H+ [cytosol] + 1,2-dihexadecanoyl-sn-glycerol 3-phosphate [periplasm] + Phosphate [cytosol]. Phosphatidate transport via ABC system (n-C16:0, periplasm), encoded by k141_479_19. MetaNetX MNXR102307.
- ATP [cytosol] + H2O [cytosol] + 1,2-dihexadec-9-enoyl-sn-glycerol 3-phosphate [cytosol] → ADP [cytosol] + H+ [cytosol] + 1,2-dihexadec-9-enoyl-sn-glycerol 3-phosphate [periplasm] + Phosphate [cytosol]. Phosphatidate transport via ABC system (n-C16:1, periplasm), encoded by k141_479_19. MetaNetX MNXR102308.
- ATP [cytosol] + H2O [cytosol] + 1,2-dioctadecanoyl-sn-glycerol 3-phosphate [cytosol] → ADP [cytosol] + H+ [cytosol] + 1,2-dioctadecanoyl-sn-glycerol 3-phosphate [periplasm] + Phosphate [cytosol]. Phosphatidate transport via ABC system (n-C18:0, periplasm), encoded by k141_479_19. MetaNetX MNXR102309.
- ATP [cytosol] + H2O [cytosol] + 1,2-dioctadec-11-enoyl-sn-glycerol 3-phosphate [cytosol] → ADP [cytosol] + H+ [cytosol] + 1,2-dioctadec-11-enoyl-sn-glycerol 3-phosphate [periplasm] + Phosphate [cytosol]. Phosphatidate transport via ABC system (n-C18:1, periplasm), encoded by k141_479_19. MetaNetX MNXR102310.
- Sodium [periplasm] + Phenylacetic acid [periplasm] ⇌ Sodium [cytosol] + Phenylacetic acid [cytosol]. Phenylacetic acid transport via sodium symport MSF, encoded by k141_509_71. MetaNetX MNXR102322.
- ATP [cytosol] + H2O [cytosol] + Phosphatidylethanolamine (didodecanoyl, n-C12:0) [cytosol] → ADP [cytosol] + H+ [cytosol] + Phosphatidylethanolamine (didodecanoyl, n-C12:0) [periplasm] + Phosphate [cytosol]. Phosphatidylethanolamine transport via ABC system (n-C12:0, periplasm), encoded by k141_479_19. MetaNetX MNXR102441.
- ATP [cytosol] + H2O [cytosol] + Phosphatidylethanolamine (ditetradecanoyl, n-C14:0) [cytosol] → ADP [cytosol] + H+ [cytosol] + Phosphatidylethanolamine (ditetradecanoyl, n-C14:0) [periplasm] + Phosphate [cytosol]. Phosphatidylethanolamine transport via ABC system (n-C14:0, periplasm), encoded by k141_479_19. MetaNetX MNXR102442.
- ATP [cytosol] + H2O [cytosol] + Phosphatidylethanolamine (ditetradec-7-enoyl, n-C14:1) [cytosol] → ADP [cytosol] + H+ [cytosol] + Phosphatidylethanolamine (ditetradec-7-enoyl, n-C14:1) [periplasm] + Phosphate [cytosol]. Phosphatidylethanolamine transport via ABC system (n-C14:1, periplasm), encoded by k141_479_19. MetaNetX MNXR102443.
- ATP [cytosol] + H2O [cytosol] + Phosphatidylethanolamine (dihexadecanoyl, n-C16:0) [cytosol] → ADP [cytosol] + H+ [cytosol] + Phosphatidylethanolamine (dihexadecanoyl, n-C16:0) [periplasm] + Phosphate [cytosol]. Phosphatidylethanolamine transport via ABC system (n-C16:0, periplasm), encoded by k141_479_19. MetaNetX MNXR102444.
- ATP [cytosol] + H2O [cytosol] + Phosphatidylethanolamine (dihexadec-9enoyl, n-C16:1) [cytosol] → ADP [cytosol] + H+ [cytosol] + Phosphatidylethanolamine (dihexadec-9enoyl, n-C16:1) [periplasm] + Phosphate [cytosol]. Phosphatidylethanolamine transport via ABC system (n-C16:1, periplasm), encoded by k141_479_19. MetaNetX MNXR102445.
- ATP [cytosol] + H2O [cytosol] + Phosphatidylethanolamine (dioctadecanoyl, n-C18:0) [cytosol] → ADP [cytosol] + H+ [cytosol] + Phosphatidylethanolamine (dioctadecanoyl, n-C18:0) [periplasm] + Phosphate [cytosol]. Phosphatidylethanolamine transport via ABC system (n-C18:0, periplasm), encoded by k141_479_19. MetaNetX MNXR102450.
- ATP [cytosol] + H2O [cytosol] + Phosphatidylethanolamine (dioctadec-11-enoyl, n-C18:1) [cytosol] → ADP [cytosol] + H+ [cytosol] + Phosphatidylethanolamine (dioctadec-11-enoyl, n-C18:1) [periplasm] + Phosphate [cytosol]. Phosphatidylethanolamine transport via ABC system (n-C18:1, periplasm), encoded by k141_479_19. MetaNetX MNXR102459.
- Phosphoenolpyruvate [periplasm] + Phosphate [cytosol] → Phosphoenolpyruvate [cytosol] + Phosphate [periplasm]. Phosphoenolpyruvate phosphate antiporter periplasm, encoded by k141_87_12. MetaNetX MNXR102490.
- N-Acetyl-D-glucosamine [periplasm] + Phosphoenolpyruvate [cytosol] → N-Acetyl-D-glucosamine 6-phosphate [cytosol] + Pyruvate [cytosol]. N-Acetyl-D-glucosamine transport via PEP:Pyr PTS  (periplasm), encoded by (k141_648_145 and k141_702_21) or (k141_648_145 and k141_648_146 and k141_702_21) or (k141_648_145 and k141_648_147 and k141_671_55) or (k141_648_145 and k141_648_146 and k141_648_147 and k141_671_55). MetaNetX MNXR95253.
- N-Acetyl-D-mannosamine [periplasm] + Phosphoenolpyruvate [cytosol] → N-Acetyl-D-mannosamine 6-phosphate [cytosol] + Pyruvate [cytosol]. N-acetyl-D-mannosamine transport via PTS  (periplasm), encoded by (k141_648_145 and k141_654_81 and k141_654_82 and k141_654_83) or (k141_648_145 and k141_648_146 and k141_654_81 and k141_654_82 and k141_654_83). MetaNetX MNXR95275.
- N-Acetylmuramate [periplasm] + Phosphoenolpyruvate [cytosol] → N-acetylmuramate 6-phosphate [cytosol] + Pyruvate [cytosol]. N-acetylmuramate transport via PEP:Pyr PTS (periplasm), encoded by (k141_648_145 and k141_648_146 and k141_648_147) or (k141_648_145 and k141_648_146 and k141_648_147 and k141_648_158). MetaNetX MNXR95278.
- Arbutin [periplasm] + Phosphoenolpyruvate [cytosol] → Arbutin 6-phosphate [cytosol] + Pyruvate [cytosol]. Arbutin transport via PEP:Pyr PTS (periplasm), encoded by (k141_648_145 and k141_648_146 and k141_682_56) or (k141_648_145 and k141_648_146 and k141_682_57). Rhea 34943, 34944; MetaNetX MNXR95932.
- L-Ascorbate [periplasm] + Phosphoenolpyruvate [cytosol] → L-ascorbate-6-phosphate [cytosol] + Pyruvate [cytosol]. L-ascorbate transport via PEP:Pyr PTS (periplasm), encoded by (k141_240_190 and k141_240_191 and k141_648_145 and k141_648_146) or (k141_240_190 and k141_240_191 and k141_240_192 and k141_648_145 and k141_648_146). MetaNetX MNXR138069.
- Cellobiose [extracellular space] + Phosphoenolpyruvate [cytosol] → 6-Phospho-beta-D-glucosyl-(1,4)-D-glucose [cytosol] + Pyruvate [cytosol]. Cellobiose transport via PEPPyr PTS, encoded by k141_648_146 or (k141_648_146 and k141_654_161) or (k141_648_145 and k141_648_146 and k141_682_56) or (k141_648_146 and k141_654_160 and k141_654_162) or (k141_538_52 and k141_648_146 and k141_654_160 and k141_654_161) or (k141_538_54 and k141_648_146 and k141_654_161 and k141_654_162) or (k141_648_146 and k141_654_160 and k141_654_161 and k141_654_162) or (k141_648_145 and k141_648_146 and k141_654_160 and k141_654_161 and k141_654_162). MetaNetX MNXR96586.
- N,N'-diacetylchitobiose [periplasm] + Phosphoenolpyruvate [cytosol] → Diacetylchitobiose-6-phosphate [cytosol] + Pyruvate [cytosol]. Chitobiose transport via PEP:Pyr PTS (periplasm), encoded by k141_648_146 or (k141_648_145 and k141_648_146 and k141_654_160 and k141_654_161 and k141_654_162). MetaNetX MNXR138170.
- D-Fructose [periplasm] + Phosphoenolpyruvate [cytosol] → D-Fructose 6-phosphate [cytosol] + Pyruvate [cytosol]. Fructose transport via PEP:Pyr PTS (f6p generating) (periplasm), encoded by (k141_648_145 and k141_654_81 and k141_654_82 and k141_654_83) or (k141_648_145 and k141_648_146 and k141_654_81 and k141_654_82 and k141_654_83). MetaNetX MNXR99662.
- D-Fructose [periplasm] + Phosphoenolpyruvate [cytosol] → D-Fructose 1-phosphate [cytosol] + Pyruvate [cytosol]. D-fructose transport via PEP:Pyr PTS (periplasm), encoded by (k141_648_146 and k141_691_118) or (k141_648_145 and k141_691_118 and k141_691_120) or (k141_648_145 and k141_648_146 and k141_691_118 and k141_691_120). MetaNetX MNXR99661.
- Galactitol [periplasm] + Phosphoenolpyruvate [cytosol] → Galactitol 1-phosphate [cytosol] + Pyruvate [cytosol]. Galactitol transport via PEP:Pyr PTS (periplasm), encoded by (k141_648_145 and k141_648_146 and k141_691_28 and k141_691_29) or (k141_648_145 and k141_648_146 and k141_691_27 and k141_691_28 and k141_691_29). MetaNetX MNXR100018.
- D-Glucosamine [periplasm] + Phosphoenolpyruvate [cytosol] → D-Glucosamine 6-phosphate [cytosol] + Pyruvate [cytosol]. D-glucosamine transport via PEP:Pyr PTS (periplasm), encoded by (k141_648_145 and k141_654_81 and k141_654_82 and k141_654_83) or (k141_648_145 and k141_648_146 and k141_654_81 and k141_654_82 and k141_654_83). MetaNetX MNXR100034.
- D-Glucose [periplasm] + Phosphoenolpyruvate [cytosol] → D-Glucose 6-phosphate [cytosol] + Pyruvate [cytosol]. D-glucose transport via PEP:Pyr PTS (periplasm), encoded by (k141_648_145 and k141_648_147) or (k141_648_145 and k141_648_146 and k141_648_147) or (k141_648_145 and k141_648_147 and k141_671_55) or (k141_538_109 and k141_648_145 and k141_648_146 and k141_648_147) or (k141_648_145 and k141_648_146 and k141_648_147 and k141_671_55) or (k141_648_145 and k141_654_81 and k141_654_82 and k141_654_83) or (k141_648_145 and k141_648_146 and k141_654_81 and k141_654_82 and k141_654_83). MetaNetX MNXR100237.
- Maltose [periplasm] + Phosphoenolpyruvate [cytosol] → Maltose 6'-phosphate [cytosol] + Pyruvate [cytosol]. Maltose transport via PEP:Pyr PTS (periplasm), encoded by (k141_648_145 and k141_648_147) or (k141_648_145 and k141_648_146 and k141_648_147) or (k141_538_109 and k141_648_145 and k141_648_146 and k141_648_147). MetaNetX MNXR101363.
- 2(alpha-D-Mannosyl)-D-glycerate [periplasm] + Phosphoenolpyruvate [cytosol] → 2(alpha-D-Mannosyl-6-phosphate)-D-glycerate [cytosol] + Pyruvate [cytosol]. 2-O-alpha-mannosyl-D-glycerate transport via PEP:Pyr PTS (periplasm), encoded by k141_648_145 and k141_648_146 and k141_691_118. MetaNetX MNXR101394.
- D-Mannose [periplasm] + Phosphoenolpyruvate [cytosol] → D-Mannose 6-phosphate [cytosol] + Pyruvate [cytosol]. D-mannose transport via PEP:Pyr PTS (periplasm), encoded by (k141_648_145 and k141_654_81 and k141_654_82 and k141_654_83) or (k141_648_145 and k141_648_146 and k141_654_81 and k141_654_82 and k141_654_83). MetaNetX MNXR101401.
- D-Mannitol [periplasm] + Phosphoenolpyruvate [cytosol] → D-Mannitol 1-phosphate [cytosol] + Pyruvate [cytosol]. Mannitol transport via PEP:Pyr PTS (periplasm), encoded by (k141_160_3 and k141_648_145) or (k141_160_3 and k141_648_145 and k141_648_146) or (k141_337_94 and k141_337_95 and k141_648_145 and k141_648_146) or (k141_648_145 and k141_648_146 and k141_682_43 and k141_682_44 and k141_682_45). MetaNetX MNXR101677.
- Phosphoenolpyruvate [cytosol] + D-Sorbitol [periplasm] → Pyruvate [cytosol] + D-Sorbitol 6-phosphate [cytosol]. D-sorbitol transport via PEP:Pyr PTS (periplasm), encoded by k141_648_145 and k141_648_146 and k141_682_43 and k141_682_44 and k141_682_45. MetaNetX MNXR104290.
- Phosphoenolpyruvate [cytosol] + Sucrose [periplasm] → Pyruvate [cytosol] + Sucrose 6-phosphate [cytosol]. Sucrose transport via PEP:Pyr  (periplasm), encoded by k141_240_145 or (k141_648_145 and k141_648_146 and k141_648_147) or (k141_648_145 and k141_648_146 and k141_648_147 and k141_648_158). MetaNetX MNXR104643.
- Phosphoenolpyruvate [cytosol] + D-Tagatose [periplasm] → Pyruvate [cytosol] + D-Tagatose-1-phosphate [cytosol]. D Tagatose transport via PEPPyr PTS periplasm, encoded by k141_648_146 and k141_691_118 and k141_691_120. MetaNetX MNXR104711.
- Phosphoenolpyruvate [cytosol] + Trehalose [periplasm] → Pyruvate [cytosol] + Alpha,alpha'-Trehalose 6-phosphate [cytosol]. Trehalose transport via PEP:Pyr PTS (periplasm) (EC 2.7.1.69), encoded by k141_388_26 or (k141_240_145 and k141_648_145 and k141_648_147) or (k141_648_145 and k141_648_146 and k141_648_147) or (k141_240_145 and k141_648_145 and k141_648_146 and k141_648_147). MetaNetX MNXR104931.
- ATP [cytosol] + H2O [cytosol] + Phosphatidylglycerol (didodecanoyl, n-C12:0) [cytosol] → ADP [cytosol] + H+ [cytosol] + Phosphatidylglycerol (didodecanoyl, n-C12:0) [periplasm] + Phosphate [cytosol]. Phosphatidylglycerol transport via ABC system (n-C12:0, periplasm), encoded by k141_479_19. MetaNetX MNXR102516.
- ATP [cytosol] + H2O [cytosol] + Phosphatidylglycerol (ditetradecanoyl, n-C14:0) [cytosol] → ADP [cytosol] + H+ [cytosol] + Phosphatidylglycerol (ditetradecanoyl, n-C14:0) [periplasm] + Phosphate [cytosol]. Phosphatidylglycerol transport via ABC system (n-C14:0, periplasm), encoded by k141_479_19. MetaNetX MNXR102517.
- ATP [cytosol] + H2O [cytosol] + Phosphatidylglycerol (ditetradec-7-enoyl, n-C14:1) [cytosol] → ADP [cytosol] + H+ [cytosol] + Phosphatidylglycerol (ditetradec-7-enoyl, n-C14:1) [periplasm] + Phosphate [cytosol]. Phosphatidylglycerol transport via ABC system (n-C14:1, periplasm), encoded by k141_479_19. MetaNetX MNXR102518.
- ATP [cytosol] + H2O [cytosol] + Phosphatidylglycerol (dihexadecanoyl, n-C16:0) [cytosol] → ADP [cytosol] + H+ [cytosol] + Phosphatidylglycerol (dihexadecanoyl, n-C16:0) [periplasm] + Phosphate [cytosol]. Phosphatidylglycerol transport via ABC system (n-C16:0, periplasm), encoded by k141_479_19. MetaNetX MNXR102519.
- ATP [cytosol] + H2O [cytosol] + Phosphatidylglycerol (dihexadec-9-enoyl, n-C16:1) [cytosol] → ADP [cytosol] + H+ [cytosol] + Phosphatidylglycerol (dihexadec-9-enoyl, n-C16:1) [periplasm] + Phosphate [cytosol]. Phosphatidylglycerol transport via ABC system (n-C16:1, periplasm), encoded by k141_479_19. MetaNetX MNXR102520.
- ATP [cytosol] + H2O [cytosol] + Phosphatidylglycerol (dioctadecanoyl, n-C18:0) [cytosol] → ADP [cytosol] + H+ [cytosol] + Phosphatidylglycerol (dioctadecanoyl, n-C18:0) [periplasm] + Phosphate [cytosol]. Phosphatidylglycerol transport via ABC system (n-C18:0, periplasm), encoded by k141_479_19. MetaNetX MNXR102521.
- ATP [cytosol] + H2O [cytosol] + Phosphatidylglycerol (dioctadec-11-enoyl, n-C18:1) [cytosol] → ADP [cytosol] + H+ [cytosol] + Phosphatidylglycerol (dioctadec-11-enoyl, n-C18:1) [periplasm] + Phosphate [cytosol]. Phosphatidylglycerol transport via ABC system (n-C18:1, periplasm), encoded by k141_479_19. MetaNetX MNXR102524.
- ATP [cytosol] + H2O [cytosol] + Phosphatidylglycerophosphate (didodecanoyl, n-C12:0) [cytosol] → ADP [cytosol] + H+ [cytosol] + Phosphatidylglycerophosphate (didodecanoyl, n-C12:0) [periplasm] + Phosphate [cytosol]. Phosphatidylglycerophosphate transport via ABC system (n-C12:0, periplasm), encoded by k141_479_19. MetaNetX MNXR102550.
- ATP [cytosol] + H2O [cytosol] + Phosphatidylglycerophosphate (ditetradecanoyl, n-C14:0) [cytosol] → ADP [cytosol] + H+ [cytosol] + Phosphatidylglycerophosphate (ditetradecanoyl, n-C14:0) [periplasm] + Phosphate [cytosol]. Phosphatidylglycerophosphate transport via ABC system (n-C14:0, periplasm), encoded by k141_479_19. MetaNetX MNXR102551.
- ATP [cytosol] + H2O [cytosol] + Phosphatidylglycerophosphate (ditetradec-7-enoyl, n-C14:1) [cytosol] → ADP [cytosol] + H+ [cytosol] + Phosphatidylglycerophosphate (ditetradec-7-enoyl, n-C14:1) [periplasm] + Phosphate [cytosol]. Phosphatidylglycerophosphate transport via ABC system (n-C14:1, periplasm), encoded by k141_479_19. MetaNetX MNXR102552.
- ATP [cytosol] + H2O [cytosol] + Phosphatidylglycerophosphate (dihexadecanoyl, n-C16:0) [cytosol] → ADP [cytosol] + H+ [cytosol] + Phosphatidylglycerophosphate (dihexadecanoyl, n-C16:0) [periplasm] + Phosphate [cytosol]. Phosphatidylglycerophosphate transport via ABC system (n-C16:0, periplasm), encoded by k141_479_19. MetaNetX MNXR102553.
- ATP [cytosol] + H2O [cytosol] + Phosphatidylglycerophosphate (dihexadec-9-enoyl, n-C16:1) [cytosol] → ADP [cytosol] + H+ [cytosol] + Phosphatidylglycerophosphate (dihexadec-9-enoyl, n-C16:1) [periplasm] + Phosphate [cytosol]. Phosphatidylglycerophosphate transport via ABC system (n-C16:1, periplasm), encoded by k141_479_19. MetaNetX MNXR102554.
- ATP [cytosol] + H2O [cytosol] + Phosphatidylglycerophosphate (dioctadecanoyl, n-C18:0) [cytosol] → ADP [cytosol] + H+ [cytosol] + Phosphatidylglycerophosphate (dioctadecanoyl, n-C18:0) [periplasm] + Phosphate [cytosol]. Phosphatidylglycerophosphate transport via ABC system (n-C18:0, periplasm), encoded by k141_479_19. MetaNetX MNXR102555.
- ATP [cytosol] + H2O [cytosol] + Phosphatidylglycerophosphate (dioctadec-11-enoyl, n-C18:1) [cytosol] → ADP [cytosol] + H+ [cytosol] + Phosphatidylglycerophosphate (dioctadec-11-enoyl, n-C18:1) [periplasm] + Phosphate [cytosol]. Phosphatidylglycerophosphate transport via ABC system (n-C18:1, periplasm), encoded by k141_479_19. MetaNetX MNXR102558.
- 3 Sodium [periplasm] + Phosphate [periplasm] → 3 Sodium [cytosol] + Phosphate [cytosol]. Phosphate transport in via three Na+ symporter (periplasm), encoded by k141_162_3 or k141_509_125. MetaNetX MNXR102874.
- Sodium [periplasm] + (R)-Pantothenate [periplasm] → Sodium [cytosol] + (R)-Pantothenate [cytosol]. Pantothenate sodium symporter (periplasm), encoded by k141_729_278. Rhea 29927, 29928; MetaNetX MNXR103054.
- Propanal [cytosol] ⇌ Propanal [periplasm]. Propanal transport via channel (periplasm), no gene assigned. MetaNetX MNXR103071.
- H2O [cytosol] + Diphosphate [cytosol] → H+ [periplasm] + 2 Phosphate [cytosol]. Inorganic diphosphatase (one proton translocation) (periplasm) (EC 3.6.1.1), encoded by k141_30_15. Rhea 24576, 24577; KEGG R00004; MetaNetX MNXR100808.
- H+ [periplasm] + Propionate (n-C3:0) [periplasm] → H+ [cytosol] + Propionate (n-C3:0) [cytosol]. H+/Propionate symporter (periplasm), encoded by k141_509_71. MetaNetX MNXR103092.
- Sodium [periplasm] + Propionate (n-C3:0) [periplasm] → Sodium [cytosol] + Propionate (n-C3:0) [cytosol]. Na+/Propionate symporter (periplasm), encoded by k141_104_27 or k141_509_71. MetaNetX MNXR103093.